beta-Alanine metabolism in Nitrosomonas europaea (strain ATCC 19718 / NBRC 14298)
Subsystem of Path2Models BMID000000141407, a genome-scale metabolic model of Nitrosomonas europaea (strain ATCC 19718 / NBRC 14298). It holds 3 reactions and 5 genes.
The model assigns no subsystems; reactions are grouped by the KEGG pathway of their KEGG reaction, so a group may be only a fragment of its pathway. Arrows are two-way because the pipeline did not curate directions.

1. S-adenosylmethioninamine:spermidine 3-aminopropyltransferase, EC 2.5.1.16, 2.5.1.22
   H(+) + 5'-S-methyl-5'-thioadenosine + spermine(4+) ⇌ spermidine(3+) + S-adenosylmethioninaminium  (intracellular)
   Genes: NE0347 or MetaCyc_GJNO_358_MONOMER

2. Propanoyl-CoA:(acceptor) 2,3-oxidoreductase, EC 1.3.8.7, 1.3.99.3
   H(+) + propionyl-CoA(4-) + FAD ⇌ H(+) + FADH2 + acryloyl-CoA(4-)  (intracellular)
   Genes: NE2348

3. (R)-Pantoate:beta-alanine ligase (AMP-forming), EC 6.3.2.1
   H(+) + diphosphate(3-) + AMP + (R)-pantothenate ⇌ beta-alanine zwitterion + ATP + (R)-pantoate  (intracellular)
   Genes: NE0073 or MetaCyc_GJNO_83_MONOMER